# Phenylalanine, tyrosine and tryptophan biosynthesis - Cedecea neteri M006
KEGG pathway cem00400
Organism: Cedecea neteri M006 (Prokaryotes > Bacteria > Enterobacteria > Cedecea)
Projected from a reference pathway through KEGG orthologs, so not all of it need apply to this organism.
Class: Metabolism > Amino acid metabolism

## Shikimate pathway, phosphoenolpyruvate + erythrose-4P => chorismate (module M00022, complete in this genome)
Step 1: Phosphoenolpyruvate + D-Erythrose 4-phosphate => 2-Dehydro-3-deoxy-D-arabino-heptonate 7-phosphate. Phosphoenolpyruvate + D-Erythrose 4-phosphate + H2O <=> 2-Dehydro-3-deoxy-D-arabino-heptonate 7-phosphate + Orthophosphate (R01826, EC 2.5.1.54). Catalysed by 3-deoxy-7-phosphoheptulonate synthase: LH23_00380, LH23_11790, LH23_14730.
Step 2: 2-Dehydro-3-deoxy-D-arabino-heptonate 7-phosphate => 3-Dehydroquinate. 2-Dehydro-3-deoxy-D-arabino-heptonate 7-phosphate <=> 3-Dehydroquinate + Orthophosphate (R03083, EC 4.2.3.4). Catalysed by 3-dehydroquinate synthase: aroB (LH23_03745).
Step 3: 3-Dehydroquinate <=> 3-Dehydroshikimate. 3-Dehydroquinate <=> 3-Dehydroshikimate + H2O (R03084, EC 4.2.1.10). Catalysed by 3-dehydroquinate dehydratase II: LH23_03185.
Step 4: 3-Dehydroshikimate <=> Shikimate. Shikimate + NADP+ <=> 3-Dehydroshikimate + NADPH + H+ (R02413, EC 1.1.1.25). Catalysed by shikimate dehydrogenase: LH23_03295.
Step 5: Shikimate => Shikimate 3-phosphate. ATP + Shikimate <=> ADP + Shikimate 3-phosphate (R02412, EC 2.7.1.71). Catalysed by shikimate kinase: aroK (LH23_03750), LH23_10015.
Step 6: Shikimate 3-phosphate <=> 5-O-(1-Carboxyvinyl)-3-phosphoshikimate. Phosphoenolpyruvate + Shikimate 3-phosphate <=> Orthophosphate + 5-O-(1-Carboxyvinyl)-3-phosphoshikimate (R03460, EC 2.5.1.19). Catalysed by 3-phosphoshikimate 1-carboxyvinyltransferase: LH23_12755.
Step 7: 5-O-(1-Carboxyvinyl)-3-phosphoshikimate => Chorismate. 5-O-(1-Carboxyvinyl)-3-phosphoshikimate <=> Chorismate + Orthophosphate (R01714, EC 4.2.3.5). Catalysed by chorismate synthase: LH23_21870.

## Tryptophan biosynthesis, chorismate => tryptophan (module M00023, complete in this genome)
Step 1: Chorismate => Anthranilate. Chorismate + Ammonia <=> Anthranilate + Pyruvate + H2O (R00985, EC 4.1.3.27). Catalysed by anthranilate synthase component I: LH23_18200; anthranilate synthase/phosphoribosyltransferase: LH23_18205. Alternatively: Chorismate + L-Glutamine <=> Anthranilate + Pyruvate + L-Glutamate (R00986, EC 4.1.3.27). Catalysed by anthranilate synthase component I: LH23_18200; anthranilate synthase/phosphoribosyltransferase: LH23_18205.
Step 2: Anthranilate <=> N-(5-Phospho-D-ribosyl)anthranilate. N-(5-Phospho-D-ribosyl)anthranilate + Diphosphate <=> Anthranilate + 5-Phospho-alpha-D-ribose 1-diphosphate (R01073, EC 2.4.2.18). Catalysed by anthranilate synthase/phosphoribosyltransferase: LH23_18205.
Step 3: N-(5-Phospho-D-ribosyl)anthranilate <=> 1-(2-Carboxyphenylamino)-1-deoxy-D-ribulose 5-phosphate (R03509, EC 5.3.1.24). Catalysed by indole-3-glycerol phosphate synthase / phosphoribosylanthranilate isomerase: LH23_18210.
Step 4: 1-(2-Carboxyphenylamino)-1-deoxy-D-ribulose 5-phosphate <=> Indoleglycerol phosphate. 1-(2-Carboxyphenylamino)-1-deoxy-D-ribulose 5-phosphate <=> Indoleglycerol phosphate + CO2 + H2O (R03508, EC 4.1.1.48). Catalysed by indole-3-glycerol phosphate synthase: trpC (LH23_08305); indole-3-glycerol phosphate synthase / phosphoribosylanthranilate isomerase: LH23_18210.
Step 5: Indoleglycerol phosphate <=> L-Tryptophan. L-Serine + Indoleglycerol phosphate <=> L-Tryptophan + D-Glyceraldehyde 3-phosphate + H2O (R02722, EC 4.2.1.20). Catalysed by tryptophan synthase alpha chain: LH23_18220; tryptophan synthase beta chain: LH23_18215.

## Phenylalanine biosynthesis, chorismate => phenylpyruvate => phenylalanine (module M00024, complete in this genome)
Step 1: Chorismate <=> Prephenate (R01715, EC 5.4.99.5). Catalysed by chorismate mutase / prephenate dehydratase: pheA (LH23_00365); chorismate mutase / prephenate dehydrogenase: tyrA (LH23_00375).
Step 2: Prephenate => Phenylpyruvate. Prephenate <=> Phenylpyruvate + H2O + CO2 (R01373, EC 4.2.1.51). Catalysed by chorismate mutase / prephenate dehydratase: pheA.
Step 3: Phenylpyruvate <=> L-Phenylalanine. L-Phenylalanine + 2-Oxoglutarate <=> Phenylpyruvate + L-Glutamate (R00694, EC 2.6.1.1, 2.6.1.57, 2.6.1.9). Catalysed by aspartate aminotransferase: LH23_12850; histidinol-phosphate aminotransferase: LH23_20545; aromatic-amino-acid transaminase: LH23_06735.

## Tyrosine biosynthesis, chorismate => HPP => tyrosine (module M00025, complete in this genome)
Step 1: Chorismate <=> Prephenate. Reaction R01715 (pheA, tyrA), as in step 1 of module M00024.
Step 2: Prephenate <=> 3-(4-Hydroxyphenyl)pyruvate. Prephenate + NAD+ <=> 3-(4-Hydroxyphenyl)pyruvate + CO2 + NADH + H+ (R01728, EC 1.3.1.12). Catalysed by chorismate mutase / prephenate dehydrogenase: tyrA.
Step 3: 3-(4-Hydroxyphenyl)pyruvate <=> L-Tyrosine. L-Tyrosine + 2-Oxoglutarate <=> 3-(4-Hydroxyphenyl)pyruvate + L-Glutamate (R00734, EC 2.6.1.1, 2.6.1.57, 2.6.1.9). Catalysed by aspartate aminotransferase: LH23_12850; histidinol-phosphate aminotransferase: LH23_20545; aromatic-amino-acid transaminase: LH23_06735.

## Further reactions
* Prephenate => L-Arogenate. Oxaloacetate + L-Arogenate <=> L-Aspartate + Prephenate (R01731, EC 2.6.1.57). Catalysed by aromatic-amino-acid transaminase: LH23_06735.
* L-Arogenate => L-Phenylalanine. L-Arogenate <=> L-Phenylalanine + H2O + CO2 (R00691, EC 4.2.1.51). Catalysed by chorismate mutase / prephenate dehydratase: pheA.
* Indoleglycerol phosphate <=> Indole. Indoleglycerol phosphate <=> Indole + D-Glyceraldehyde 3-phosphate (R02340, EC 4.2.1.20). Catalysed by tryptophan synthase alpha chain: LH23_18220; tryptophan synthase beta chain: LH23_18215.
* Indole => L-Tryptophan. L-Serine + Indole <=> L-Tryptophan + H2O (R00674, EC 4.2.1.20). Catalysed by tryptophan synthase alpha chain: LH23_18220; tryptophan synthase beta chain: LH23_18215.

## Modules complete in this genome
* Shikimate pathway, phosphoenolpyruvate + erythrose-4P => chorismate (M00022)
* Tryptophan biosynthesis, chorismate => tryptophan (M00023)
* Phenylalanine biosynthesis, chorismate => phenylpyruvate => phenylalanine (M00024)
* Tyrosine biosynthesis, chorismate => HPP => tyrosine (M00025)
